Tyrosine, Tryptophan, and Phenylalanine Metabolism in an organism or community that the file does not name
Subsystem of ModelinRefCondition_hpyr (SystemsBioinformatics/cbmpy), a genome-scale metabolic model of an organism or community that the file does not name. It holds 19 reactions.
The model file names no subsystems; reactions are grouped by the subsystem or pathway that their identifiers have in BiGG, VMH, KEGG or MetaCyc, so a group may be only a fragment of its pathway.

reaction | equation | compartment | EC | gene rule | PMID
TYRTA: tyrosine transaminase | 2-Oxoglutarate + L-Tyrosine ⇌ 3-(4-Hydroxyphenyl)pyruvate + L-Glutamate | cytosol | 2.6.1.1, 2.6.1.5, 2.6.1.57 | - | -
PHETA1: phenylalanine transaminase | 2-Oxoglutarate + L-Phenylalanine ⇌ L-Glutamate + Phenylpyruvate | cytosol | 2.6.1.1, 2.6.1.5, 2.6.1.57 | - | -
SHKK: shikimate kinase | ATP + Shikimate → ADP + H+ + Shikimate 5-phosphate | cytosol | 2.7.1.71 | - | -
CHORS: chorismate synthase | 5-O-(1-Carboxyvinyl)-3-phosphoshikimate → Phosphate + chorismate | cytosol | 4.2.3.5 | - | -
ANS: anthranilate synthase | L-Glutamine + chorismate → H+ + L-Glutamate + Pyruvate + Anthranilate | cytosol | 4.1.3.27 | - | -
ANPRT: anthranilate phosphoribosyltransferase | 5-Phospho-alpha-D-ribose 1-diphosphate + Anthranilate → Diphosphate + N-(5-Phospho-D-ribosyl)anthranilate | cytosol | 2.4.2.18 | - | -
PRAIi: phosphoribosylanthranilate isomerase (irreversible) | N-(5-Phospho-D-ribosyl)anthranilate → 1-(2-Carboxyphenylamino)-1-deoxy-D-ribulose 5-phosphate | cytosol | 5.3.1.24 | - | -
IGPS: indole-3-glycerol-phosphate synthase | H+ + 1-(2-Carboxyphenylamino)-1-deoxy-D-ribulose 5-phosphate → CO2 + H2O + C'-(3-Indolyl)-glycerol 3-phosphate | cytosol | 4.1.1.48 | - | -
TRPS3: Tryptophan synthase (indoleglycerol phosphate) | C'-(3-Indolyl)-glycerol 3-phosphate → Glyceraldehyde 3-phosphate + Indole | cytosol | 4.1.2.8, 4.2.1.20 | - | -
TRPS2: Tryptophan synthase (indole) | Indole + L-Serine ⇌ L-Tryptophan + H2O | cytosol | 4.2.1.122, 4.2.1.20 | - | -
TRPS1: tryptophan synthase (indoleglycerol phosphate) | L-Serine + C'-(3-Indolyl)-glycerol 3-phosphate → H2O + Glyceraldehyde 3-phosphate + L-Tryptophan | cytosol | 4.2.1.20 | - | -
CHORM: chorismate mutase | chorismate → Prephenate | cytosol | 5.4.99.5 | - | -
PPNDH: prephenate dehydratase | H+ + Prephenate → CO2 + H2O + Phenylpyruvate | cytosol | 4.2.1.51, 4.2.1.91 | - | -
PPND: prephenate dehydrogenase | NAD+ + Prephenate → NADH + 3-(4-Hydroxyphenyl)pyruvate + CO2 | cytosol | 1.3.1.12 | - | -
AMID3: amidase | H2O + Indole-3-acetamide → Ammonium + Indole-3-acetate | cytosol | 3.5.1.4 | - | -
AMID2: amidase | H2O + 2-Phenylacetamide → Ammonium + Phenylacetic acid | cytosol | 3.5.1.11, 3.5.1.4 | - | -
DDPA: 3-deoxy-D-arabino-heptulosonate 7-phosphate synthetase | H2O + D-Erythrose 4-phosphate + Phosphoenolpyruvate → Phosphate + 2-Dehydro-3-deoxy-D-arabino-heptonate 7-phosphate | cytosol | 2.5.1.54 | - | -
DHQS: 3-dehydroquinate synthase | 2-Dehydro-3-deoxy-D-arabino-heptonate 7-phosphate → Phosphate + 3-Dehydroquinate | cytosol | 4.2.3.4 | - | -
DHQTi: 3-dehydroquinate dehydratase, irreversible | 3-Dehydroquinate → H2O + 3-Dehydroshikimate | cytosol | 4.2.1.10 | - | -